Fructose and mannose metabolism in an organism or community that the file does not name
Subsystem of bin28.mdl (vicru93/Community-scale-metabolic-modelling-in-AD), a genome-scale metabolic model of an organism or community that the file does not name. It holds 4 reactions and 11 genes.
The model file names no subsystems; reactions are grouped by the subsystem or pathway that their identifiers have in BiGG, VMH, KEGG or MetaCyc, so a group may be only a fragment of its pathway.

1. GDP-mannose 4,6-hydro-lyase (GDP-4-dehydro-6-deoxy-D-mannose-forming), EC 4.2.1.47
   GDP-mannose -> H2O + GDP-4-dehydro-D-rhamnose  (cytosol)
   Genes: bin28.fa_assembly.RAST.CDS.2162_mRNA and bin28.fa_assembly.RAST.CDS.1799 and bin28.fa_assembly.RAST.CDS.1799_mRNA and bin28.fa_assembly.RAST.CDS.2162

2. GDP-L-fucose:NADP+ 4-oxidoreductase (3,5-epimerizing), EC 1.1.1.271
   NADP + GDP-L-fucose <-> NADPH + H+ + GDP-4-dehydro-D-rhamnose  (cytosol)
   Genes: bin28.fa_assembly.RAST.CDS.2163_mRNA and bin28.fa_assembly.RAST.CDS.2163

3. D-Fructose 1-phosphate D-glyceraldehyde-3-phosphate-lyase, EC 4.1.2.13
   D-fructose-1-phosphate <-> Glycerone-phosphate + D-Glyceraldehyde  (cytosol)
   Genes: bin28.fa_assembly.RAST.CDS.1875 and bin28.fa_assembly.RAST.CDS.1875_mRNA

4. D-Mannose 6-phosphate 1,6-phosphomutase, EC 5.4.2.8
   D-mannose-6-phosphate <-> D-Mannose1-phosphate  (cytosol)
   Genes: bin28.fa_assembly.RAST.CDS.895_mRNA and bin28.fa_assembly.RAST.CDS.895 and bin28.fa_assembly.RAST.CDS.1530